One subsystem of uh1_transposed_filled_constrained (YahyaFarooqi/AntiGEM), a genome-scale metabolic model of Bacillus subtilis subsp. subtilis str. 168: 28 reactions and 19 genes.
The model file names no subsystems; reactions are grouped by the subsystem or pathway that their identifiers have in BiGG, VMH, KEGG or MetaCyc, so a group may be only a fragment of its pathway.

1. Adenylate kinase, EC 2.7.4.3
   AMP + ATP ⇌ 2 ADP  (cytosol)
   Genes: adk

2. ATP:cytidine 5'-phosphotransferase, EC 2.7.1.48, 2.7.1.213
   ATP + Cytidine → ADP + CMP + H+  (cytosol)
   Genes: udk

3. Cytidylate kinase (CMP), EC 2.7.4.25, 2.7.4.14
   ATP + CMP ⇌ ADP + CDP  (cytosol)
   Genes: cmk

4. Nucleoside-diphosphate kinase (ATP:CDP), EC 2.7.4.6
   ATP + CDP ⇌ ADP + CTP  (cytosol)
   Genes: ndk

5. Ribonucleoside-diphosphate reductase (CDP), EC 1.17.4.1
   CDP + Reduced thioredoxin → DCDP + H2O + Oxidized thioredoxin  (cytosol)
   Genes: nrdE and nrdF and nrdI

6. Nucleoside-diphosphate kinase (ATP:dCDP), EC 2.7.4.6
   ATP + DCDP ⇌ ADP + DCTP  (cytosol)
   Genes: ndk

7. Deoxyguanylate kinase (dGMP:ATP), EC 2.7.4.13, 2.7.4.12, 2.7.4.8
   ATP + DGMP ⇌ ADP + DGDP  (cytosol)
   Genes: gmk

8. Nucleoside-diphosphate kinase (ATP:dGDP), EC 2.7.4.6
   ATP + DGDP ⇌ ADP + DGTP  (cytosol)
   Genes: ndk

9. Deoxyuridine kinase (ATP:Deoxyuridine), EC 2.7.1.145, 2.7.1.21
   ATP + Deoxyuridine → ADP + DUMP + H+  (cytosol)
   Genes: tdk

10. Thymidylate synthase, EC 2.1.1.45
   DUMP + 5,10-Methylenetetrahydrofolate → 7,8-Dihydrofolate + DTMP  (cytosol)
   Genes: thyA or thyB

11. DTMP kinase, EC 2.7.4.13, 2.7.4.12, 2.7.4.9
   ATP + DTMP ⇌ ADP + DTDP  (cytosol)
   Genes: tmk

12. Nucleoside-diphosphate kinase (ATP:dTDP), EC 2.7.4.6
   ATP + DTDP ⇌ ADP + DTTP  (cytosol)
   Genes: ndk

13. 5'-nucleotidase (dTMP), EC 3.1.3.35, 3.1.3.89, 3.1.3.5
   DTMP + H2O → Phosphate + Thymidine  (cytosol)
   Genes: yfkN

14. Thymidine phosphorylase, EC 2.4.2.4, 2.4.2.2
   Phosphate + Thymidine ⇌ 2-Deoxy-D-ribose 1-phosphate + Thymine  (cytosol)
   Genes: pdp

15. Deoxyuridine phosphorylase, EC 2.4.2.3, 2.4.2.1, 2.4.2.4, 2.4.2.2
   Deoxyuridine + Phosphate ⇌ 2-Deoxy-D-ribose 1-phosphate + Uracil  (cytosol)
   Genes: pdp

16. Purine-nucleoside phosphorylase (Deoxyadenosine), EC 2.4.2.1
   Deoxyadenosine + Phosphate ⇌ 2-Deoxy-D-ribose 1-phosphate + Adenine  (cytosol)
   Genes: deoD or pupG

17. Purine-nucleoside phosphorylase (Deoxyguanosine), EC 2.4.2.1, 2.4.2.4
   Deoxyguanosine + Phosphate ⇌ 2-Deoxy-D-ribose 1-phosphate + Guanine  (cytosol)
   Genes: deoD or pupG

18. Guanine phosphoribosyltransferase, EC 2.4.2.8, 2.4.2.7, 2.4.2.22
   Guanine + 5-Phospho-alpha-D-ribose 1-diphosphate ⇌ GMP + Diphosphate  (cytosol)
   Genes: hprT

19. Guanylate kinase (GMP:ATP), EC 2.7.4.8
   ATP + GMP ⇌ ADP + GDP  (cytosol)
   Genes: gmk

20. Purine-nucleoside phosphorylase (Adenosine), EC 2.4.2.1
   Adenosine + Phosphate ⇌ Adenine + Alpha-D-Ribose 1-phosphate  (cytosol)
   Genes: pupG or deoD

21. Pyrimidine-nucleoside phosphorylase (uracil), EC 2.4.2.3, 2.4.2.2
   Phosphate + Uridine ⇌ Alpha-D-Ribose 1-phosphate + Uracil  (cytosol)
   Genes: pdp

22. Nucleoside-diphosphate kinase (ATP:GDP), EC 2.7.4.6
   ATP + GDP ⇌ ADP + GTP  (cytosol)
   Genes: ndk

23. Nucleoside-diphosphate kinase (ATP:UDP), EC 2.7.4.6
   ATP + UDP ⇌ ADP + UTP  (cytosol)
   Genes: ndk

24. Nicotinate-nucleotide adenylyltransferase, EC 2.7.7.18, 2.7.7.1
   ATP + H+ + Nicotinate D-ribonucleotide ⇌ Deamino-NAD+ + Diphosphate  (cytosol)
   Genes: nadD

25. Ribonucleoside-diphosphate reductase (UDP), EC 1.17.4.1
   Reduced thioredoxin + UDP → DUDP + H2O + Oxidized thioredoxin  (cytosol)
   Genes: nrdE and nrdF and nrdI

26. UMP kinase, EC 2.7.4.4, 2.7.4.22, 2.7.4.14
   ATP + UMP → ADP + UDP  (cytosol)
   Genes: cmk or pyrH

27. Ribonucleoside-diphosphate reductase (ADP), EC 1.17.4.1
   ADP + Reduced thioredoxin → DADP + H2O + Oxidized thioredoxin  (cytosol)
   Genes: nrdE and nrdF and nrdI

28. Nucleoside-diphosphate kinase (ATP:dADP), EC 2.7.4.6
   ATP + DADP ⇌ ADP + DATP  (cytosol)
   Genes: ndk

Subsystem: Nucleotide Salvage Pathway